AGORA2 Klebsiella pneumoniae VAKPC309: ROS detoxification
Organism: Klebsiella pneumoniae VAKPC309
3 reactions and 6 genes.
Reactions are grouped by the subsystem they have in other AGORA2 strains.

reaction | equation | compartment | EC | gene rule | PMID
SPODM: Superoxide Dismutase | 2 H+ + 2 superoxide -> Hydrogen peroxide + O2 | cytoplasm | 1.15.1.1 | HK50_RS11470 or HK50_RS19395 or HK50_RS19440 | -
THIORDXi: hydrogen peroxide reductase (thioredoxin) | Hydrogen peroxide + Reduced thioredoxin -> 2 H2O + Oxidized thioredoxin | cytoplasm | 1.11.1.7 | HK50_RS24540 | -
r0010: Hydrogen-Peroxide:Hydrogen-Peroxide Oxidoreductase Ec:1.11.1.6 | 2 Hydrogen peroxide -> 2 H2O + O2 | cytoplasm | 1.11.1.6 | HK50_RS18235 or HK50_RS25100 or HK50_RS18235 or HK50_RS25100 | -

Genes: HK50_RS11470, HK50_RS19395, HK50_RS19440, HK50_RS24540, HK50_RS18235, HK50_RS25100